Rhodosporidium toruloides-GEM_v1.3.0 (ranaabarghout/kinGEMs): Nicotinate and nicotinamide metabolism
Organism: Rhodotorula toruloides NP11
26 reactions and 15 genes.
The model file names no subsystems; reactions are grouped by the subsystem or pathway that their identifiers have in BiGG, VMH, KEGG or MetaCyc, so a group may be only a fragment of its pathway.

reaction | equation | compartment | EC | gene rule | PMID
5'-nucleotidase (CMP) | CMP + H2O → cytidine + phosphate | cytoplasm | 3.1.3.- | RHTO_07849 | -
5'-nucleotidase (UMP) | H2O + UMP → phosphate + uridine | cytoplasm | 3.1.3.- | RHTO_07849 | -
uridine hydrolase | H2O + uridine → D-ribose + uracil | cytoplasm | 3.2.2.3 | RHTO_04784 | -
NAD diphosphatase | H2O + NAD → AMP + 2 H+ + NMN | peroxisome | 3.6.1.22 | RHTO_04835 | -
NAD kinase | ATP + NAD → ADP + H+ + NADP(+) | cytoplasm | 2.7.1.23, 2.7.1.86 | RHTO_06947 | -
succinate-semialdehyde dehydrogenase (NADP) | H2O + NADP(+) + succinic semialdehyde → 2 H+ + NADPH + succinate | cytoplasm | 1.2.1.16 | RHTO_02062 | -
NAD kinase | ATP + NAD → ADP + H+ + NADP(+) | mitochondrion | 2.7.1.23, 2.7.1.86 | RHTO_06947 | -
NAD nucleosidase nuclear | H2O + NAD → ADP-ribose + H+ + nicotinamide | nucleus | 3.5.1.- | RHTO_00803 or RHTO_05957 | -
NAD synthase | ATP + deamido-NAD(+) + H2O + L-glutamine → AMP + diphosphate + H+ + L-glutamate + NAD | nucleus | 6.3.5.1 | RHTO_04235 | -
NADH kinase | ATP + NADH → ADP + H+ + NADPH | cytoplasm | 2.7.1.23, 2.7.1.86 | RHTO_06947 | -
NADH kinase mitochondrial | ATP + NADH → ADP + H+ + NADPH | mitochondrion | 2.7.1.23, 2.7.1.86 | RHTO_06947 | -
NAPRtase | H+ + nicotinate + PRPP → diphosphate + nicotinic acid D-ribonucleotide | mitochondrion | 6.3.4.21 | RHTO_06843 | -
nicotinamide-nucleotide adenylyltransferase | ATP + H+ + NMN → diphosphate + NAD | nucleus | 2.7.7.1, 2.7.7.18 | RHTO_06715 | -
nicotinate-nucleotide diphosphorylase (carboxylating) | 2 H+ + PRPP + quinolinate → CO2 + diphosphate + nicotinic acid D-ribonucleotide | cytoplasm | 2.4.2.19 | RHTO_06810 | -
nicotinate-nucleotide adenylyltransferase | ATP + H+ + nicotinic acid D-ribonucleotide → deamido-NAD(+) + diphosphate | cytoplasm | 2.7.7.1, 2.7.7.18 | RHTO_06715 | -
NAD synthase | ATP + deamido-NAD(+) + H2O + L-glutamine → AMP + diphosphate + H+ + L-glutamate + NAD | cytoplasm | 6.3.5.1 | RHTO_04235 | -
nicotinate-nucleotide diphosphorylase (carboxylating) | 2 H+ + PRPP + quinolinate → CO2 + diphosphate + nicotinic acid D-ribonucleotide | mitochondrion | 2.4.2.19 | RHTO_06810 | -
purine-nucleoside phosphorylase | nicotinamide ribose + phosphate → alpha-D-ribose 1-phosphate(2-) + H+ + nicotinamide | cytoplasm | 2.4.2.1, 2.4.2.28, 3.2.2.3 | RHTO_04784 and RHTO_05934 and RHTO_05997 | -
nicotinamidase | H2O + nicotinamide → ammonium + nicotinate | cytoplasm | 3.5.1.19 | RHTO_01315 | -
NAPRtase | H+ + nicotinate + PRPP → diphosphate + nicotinic acid D-ribonucleotide | cytoplasm | 6.3.4.21 | RHTO_06843 | -
guanosine phosphorylase | guanosine + phosphate → alpha-D-ribose 1-phosphate(2-) + guanine | cytoplasm | 2.4.2.1 | RHTO_05997 | -
guanosine phosphorylase | guanosine + phosphate → alpha-D-ribose 1-phosphate(2-) + guanine | mitochondrion | 2.4.2.1 | RHTO_05997 | -
inosine phosphorylase | inosine + phosphate → alpha-D-ribose 1-phosphate(2-) + hypoxanthine | cytoplasm | 2.4.2.1 | RHTO_05997 | -
ribosylnicotinamide kinase | ATP + nicotinamide ribose → ADP + H+ + NMN | cytoplasm | 2.7.1.173, 2.7.1.22 | RHTO_08012 | -
nicotinamide-nucleotide adenylyltransferase | ATP + H+ + NMN → diphosphate + NAD | cytoplasm | 2.7.7.1, 2.7.7.18 | RHTO_06715 | -
purine-nucleoside phosphorylase (nicotinate) | nicotinate D-ribonucleoside + phosphate → alpha-D-ribose 1-phosphate(2-) + H+ + nicotinate | cytoplasm | 2.4.2.1 | RHTO_05997 | -